A KEGG organism pathway
Organism: Comamonas terrigena (Prokaryotes > Bacteria > Betaproteobacteria > Comamonas)
Derived from the reference map by orthology, which does not show that the pathway is active here.
Only part of this genome's gene assignments is listed here. (part 2 of 2)

Further reactions:
* Phosphonoacetaldehyde <=> Acetaldehyde. Phosphonoacetaldehyde + H2O <=> Acetaldehyde + Orthophosphate (R00747, EC 3.11.1.1). Catalysed by phosphonoacetaldehyde hydrolase: phnX (CT3_30690).
* Pyruvate <=> Acetyl-CoA. Pyruvate + CoA + NAD+ <=> Acetyl-CoA + CO2 + NADH + H+ (R00209, EC 1.2.1.104). Catalysed by pyruvate dehydrogenase E1 component: aceE (CT3_21820); dihydrolipoyl dehydrogenase: CT3_09440, lpdA (CT3_21800), odhL (CT3_22210); pyruvate dehydrogenase E2 component (dihydrolipoyllysine-residue acetyltransferase): aceF (CT3_21810).
* Pyruvate + Succinate semialdehyde <=> 2,4-Dihydroxyhept-2-enedioate. Succinate semialdehyde + Pyruvate <=> 2,4-Dihydroxyhept-2-enedioate (R01647, EC 4.1.2.52). Catalysed by 4-hydroxy-2-oxoheptanedioate aldolase: CT3_05860.
* Succinate semialdehyde <=> Succinate. Succinate semialdehyde + NAD+ + H2O <=> Succinate + NADH + H+ (R00713, EC 1.2.1.16). Catalysed by succinate-semialdehyde dehydrogenase / glutarate-semialdehyde dehydrogenase: CT3_05870, gabD.
* Succinate semialdehyde <=> Succinate. Succinate semialdehyde + NADP+ + H2O <=> Succinate + NADPH + H+ (R00714, EC 1.2.1.16, 1.2.1.79). Catalysed by succinate-semialdehyde dehydrogenase / glutarate-semialdehyde dehydrogenase: CT3_05870, gabD.
* (S)-3-Hydroxybutanoyl-CoA <=> Acetoacetyl-CoA. (S)-3-Hydroxybutanoyl-CoA + NADP+ <=> Acetoacetyl-CoA + NADPH + H+ (R01976, EC 1.1.1.157). Catalysed by 3-hydroxybutyryl-CoA dehydrogenase: hbdA, CT3_39200.
* Oxaloacetate <=> Phosphoenolpyruvate. GTP + Oxaloacetate <=> GDP + Phosphoenolpyruvate + CO2 (R00431, EC 4.1.1.32). Catalysed by phosphoenolpyruvate carboxykinase (GTP): pckG (CT3_00650).
* Oxaloacetate <=> Phosphoenolpyruvate. ITP + Oxaloacetate <=> IDP + Phosphoenolpyruvate + CO2 (R00726, EC 4.1.1.32). Catalysed by phosphoenolpyruvate carboxykinase (GTP): pckG.
* L-Glutamate <=> L-Glutamine. 2 L-Glutamate + NADP+ <=> L-Glutamine + 2-Oxoglutarate + NADPH + H+ (R00114, EC 1.4.1.13). Catalysed by glutamate synthase (NADPH) large chain: glt1; glutamate synthase (NADPH) small chain: gltD.
* L-Glutamate <=> 2-Oxoglutarate. L-Glutamate + NAD+ + H2O <=> 2-Oxoglutarate + Ammonia + NADH + H+ (R00243, EC 1.4.1.3). Catalysed by glutamate dehydrogenase (NAD(P)+): gdhA_1.
* 2-Oxoglutarate <=> Succinyl-CoA. 2-Oxoglutarate + CoA + NAD+ <=> Succinyl-CoA + CO2 + NADH + H+ (R08549, EC 1.2.1.105). Catalysed by 2-oxoglutarate dehydrogenase E1 component: sucA (CT3_22230); dihydrolipoyl dehydrogenase: CT3_09440, lpdA, odhL; 2-oxoglutarate dehydrogenase E2 component (dihydrolipoamide succinyltransferase): sucB (CT3_22220).
* L-Glutamate <=> L-Glutamyl-tRNA(Glu). tRNA(Glu) + L-Glutamate + ATP <=> L-Glutamyl-tRNA(Glu) + Diphosphate + AMP (R05578, EC 6.1.1.17). Catalysed by glutamyl-tRNA synthetase: gltX (CT3_26620).
* L-Glutamyl-tRNA(Glu) <=> (S)-4-Amino-5-oxopentanoate. L-Glutamyl-tRNA(Glu) + NADPH + H+ <=> (S)-4-Amino-5-oxopentanoate + tRNA(Glu) + NADP+ (R04109, EC 1.2.1.70). Catalysed by glutamyl-tRNA reductase: hemA (CT3_07360).
* (S)-4-Amino-5-oxopentanoate <=> 5-Aminolevulinate. 5-Aminolevulinate <=> (S)-4-Amino-5-oxopentanoate (R02272, EC 5.4.3.8). Catalysed by glutamate-1-semialdehyde 2,1-aminomutase: hemL_1 (CT3_09350), hemL_2 (CT3_32050).
* 5-Aminolevulinate <=> Porphobilinogen. 2 5-Aminolevulinate <=> Porphobilinogen + 2 H2O (R00036, EC 4.2.1.24). Catalysed by porphobilinogen synthase: hemB (CT3_02240).
* Porphobilinogen <=> Hydroxymethylbilane. 4 Porphobilinogen + H2O <=> Hydroxymethylbilane + 4 Ammonia (R00084, EC 2.5.1.61). Catalysed by hydroxymethylbilane synthase: hemC (CT3_08040).
* Hydroxymethylbilane <=> Uroporphyrinogen III. Hydroxymethylbilane <=> Uroporphyrinogen III + H2O (R03165, EC 4.2.1.75). Catalysed by uroporphyrinogen-III synthase: CT3_08030.
* Uroporphyrinogen III <=> Precorrin 2. 2 S-Adenosyl-L-methionine + Uroporphyrinogen III <=> 2 S-Adenosyl-L-homocysteine + Precorrin 2 (R03194, EC 2.1.1.107). Catalysed by uroporphyrin-III C-methyltransferase: cobA_1 (CT3_20800), cobA_2 (CT3_31160); uroporphyrin-III C-methyltransferase: CT3_08020.
* Isocitrate <=> Glyoxylate. Isocitrate <=> Succinate + Glyoxylate (R00479, EC 4.1.3.1). Catalysed by isocitrate/methylisocitrate lyase: aceA.
* D-Fructose 6-phosphate <=> D-Fructose 1,6-bisphosphate. Diphosphate + D-Fructose 6-phosphate <=> Orthophosphate + D-Fructose 1,6-bisphosphate (R00764, EC 2.7.1.90). Catalysed by ATP-dependent phosphofructokinase / diphosphate-dependent phosphofructokinase: pfkA.
* D-Ribose 5-phosphate <=> 5-Phospho-alpha-D-ribose 1-diphosphate. ATP + D-Ribose 5-phosphate <=> AMP + 5-Phospho-alpha-D-ribose 1-diphosphate (R01049, EC 2.7.6.1). Catalysed by ribose-phosphate pyrophosphokinase: prs (CT3_07740).
* Delta1-Piperideine-2-carboxylate <=> L-Pipecolate. L-Pipecolate + NAD+ <=> Delta1-Piperideine-2-carboxylate + NADH + H+ (R02201, EC 1.5.1.1). Catalysed by 1-piperideine-2-carboxylate/1-pyrroline-2-carboxylate reductase [NAD(P)H]: CT3_32400.
* L-Serine <=> O-Acetyl-L-serine. L-Serine + Acetyl-CoA <=> O-Acetyl-L-serine + CoA (R00586, EC 2.3.1.30). Catalysed by serine O-acetyltransferase: cysE (CT3_11350), CT3_33940.
* Hydrogen sulfide + O-Acetyl-L-serine <=> Acetate + L-Cysteine. O-Acetyl-L-serine + Hydrogen sulfide <=> L-Cysteine + Acetate (R00897, EC 2.5.1.47). Catalysed by cysteine synthase: CT3_10950, cysK (CT3_35740).
* L-Serine <=> 5,10-Methylenetetrahydromethanopterin. L-Serine + 5,6,7,8-Tetrahydromethanopterin <=> 5,10-Methylenetetrahydromethanopterin + Glycine + H2O (R09099, EC 2.1.2.1). Catalysed by glycine hydroxymethyltransferase: glyA1.
* 2-Phospho-D-glycerate <=> 3-Phospho-D-glycerate (R01518, EC 5.4.2.11). Catalysed by 2,3-bisphosphoglycerate-dependent phosphoglycerate mutase: gpmA (CT3_10000); 2,3-bisphosphoglycerate-dependent phosphoglycerate mutase: CT3_37150.
* alpha-D-Glucose 6-phosphate <=> beta-D-Fructose 6-phosphate (R02740, EC 5.3.1.9). Catalysed by glucose-6-phosphate isomerase: pgi_1, pgi_2.
* 4-Maleylacetoacetate <=> 4-Fumarylacetoacetate (R03181, EC 5.2.1.2). Catalysed by maleylacetoacetate isomerase: CT3_19720.
* 3-Fumarylpyruvate <=> Fumarate + Pyruvate. 3-Fumarylpyruvate + H2O <=> Fumarate + Pyruvate (R01085, EC 3.7.1.20). Catalysed by fumarylpyruvate hydrolase: CT3_19710.
* Formate <=> CO2. Formate + NAD+ <=> H+ + CO2 + NADH (R00519, EC 1.17.1.9). Catalysed by formate dehydrogenase major subunit: CT3_08180, fdoG (CT3_22250); formate dehydrogenase iron-sulfur subunit: fdnH (CT3_08170), fdoH (CT3_22260); formate dehydrogenase subunit gamma: fdnI_1 (CT3_08160), fdnI_2 (CT3_22270).
* 2-Formylglutarate <=> (S)-2-(Hydroxymethyl)glutarate. 2-Formylglutarate + NADH + H+ <=> (S)-2-(Hydroxymethyl)glutarate + NAD+ (R07985, EC 1.1.1.291). Catalysed by 2-hydroxymethylglutarate dehydrogenase: CT3_33160.
* S-(Hydroxymethyl)glutathione <=> S-Formylglutathione. S-(Hydroxymethyl)glutathione + NAD+ <=> S-Formylglutathione + NADH + H+ (R06983, EC 1.1.1.284). Catalysed by S-(hydroxymethyl)glutathione dehydrogenase / alcohol dehydrogenase: adhC (CT3_30600).
* S-Formylglutathione <=> Formate. S-Formylglutathione + H2O <=> Formate + Glutathione (R00527, EC 3.1.2.12). Catalysed by S-formylglutathione hydrolase: fghA (CT3_30610).
* D-Gluconic acid <=> 6-Phospho-D-gluconate. ATP + D-Gluconic acid <=> ADP + 6-Phospho-D-gluconate (R01737, EC 2.7.1.12). Catalysed by gluconokinase: CT3_21330.
* D-Gluconic acid <=> 2-Keto-D-gluconic acid. D-Gluconic acid + NADP+ <=> 2-Keto-D-gluconic acid + NADPH + H+ (R01739, EC 1.1.1.215). Catalysed by glyoxylate/hydroxypyruvate/2-ketogluconate reductase: CT3_14800.
* D-Gluconic acid <=> 2-Keto-D-gluconic acid. D-Gluconic acid + FAD <=> 2-Keto-D-gluconic acid + FADH2 (R01741, EC 1.1.99.3). Catalysed by gluconate 2-dehydrogenase alpha chain: CT3_34040; gluconate 2-dehydrogenase gamma chain: CT3_34050.
* L-Aspartate 4-semialdehyde <=> (2S,4S)-4-Hydroxy-2,3,4,5-tetrahydrodipicolinate. L-Aspartate 4-semialdehyde + Pyruvate <=> (2S,4S)-4-Hydroxy-2,3,4,5-tetrahydrodipicolinate + H2O (R10147, EC 4.3.3.7). Catalysed by 4-hydroxy-tetrahydrodipicolinate synthase: dapA (CT3_11610).
* Pimeloyl-CoA <=> 6-Carboxyhex-2-enoyl-CoA. Pimeloyl-CoA + NAD+ <=> 6-Carboxyhex-2-enoyl-CoA + NADH + H+ (R05311, EC 1.3.1.62). Catalysed by pimeloyl-CoA dehydrogenase small subunit: CT3_36060.
* 3-Hydroxypimeloyl-CoA <=> 3-Oxopimeloyl-CoA. 3-Hydroxypimeloyl-CoA + NAD+ <=> 3-Oxopimeloyl-CoA + NADH + H+ (R05305, EC 1.1.1.35). Catalysed by 3-hydroxyacyl-CoA dehydrogenase: CT3_23420, CT3_36090, CT3_36380.
* 3-Oxopimeloyl-CoA <=> Glutaryl-CoA. 3-Oxopimeloyl-CoA + CoA <=> Glutaryl-CoA + Acetyl-CoA (R05586, EC 2.3.1.16). Catalysed by acetyl-CoA acyltransferase: CT3_36370.
* Xanthine <=> Urate. Xanthine + NAD+ + H2O <=> Urate + NADH + H+ (R02103, EC 1.17.1.4). Catalysed by xanthine dehydrogenase small subunit: xdhA (CT3_32550); xanthine dehydrogenase large subunit: xdhB (CT3_32560).
* 5-Hydroxyisourate <=> 5-Hydroxy-2-oxo-4-ureido-2,5-dihydro-1H-imidazole-5-carboxylate. 5-Hydroxyisourate + H2O <=> 5-Hydroxy-2-oxo-4-ureido-2,5-dihydro-1H-imidazole-5-carboxylate (R06601, EC 3.5.2.17). Catalysed by 5-hydroxyisourate hydrolase: CT3_32620.
* (S)-Allantoin <=> Allantoate. (S)-Allantoin + H2O <=> Allantoate (R02425, EC 3.5.2.5). Catalysed by allantoinase: CT3_32640.
* Urea <=> HCO3- + Ammonia. Urea + 2 H2O <=> HCO3- + 2 Ammonia (R13420, EC 3.5.1.5). Catalysed by urease subunit alpha: ureC (CT3_32910); urease subunit beta: ureB (CT3_32900); urease subunit gamma: ureA (CT3_32880).
* Ammonia <=> L-Glutamine. ATP + L-Glutamate + Ammonia <=> ADP + Orthophosphate + L-Glutamine (R00253, EC 6.3.1.2). Catalysed by glutamine synthetase: glnA (CT3_30170).
* Urate <=> 5-Hydroxyisourate. Urate + NADH + H+ + Oxygen <=> 5-Hydroxyisourate + NAD+ + H2O (R09514, EC 1.14.13.113). Catalysed by FAD-dependent urate hydroxylase: CT3_35670.
* Acrylic acid <=> Acrylamide. Acrylic acid + Ammonia <=> Acrylamide + H2O (R05551, EC 3.5.1.4). Catalysed by amidase: CT3_33050, CT3_41210.
* O-Succinyl-L-homoserine + Hydrogen sulfide <=> L-Homocysteine + Succinate (R01288, EC 2.5.1.-). Catalysed by O-succinylhomoserine sulfhydrylase: metZ (CT3_26630).
* 3-Oxoadipate <=> 3-Oxoadipyl-CoA. Succinyl-CoA + 3-Oxoadipate <=> Succinate + 3-Oxoadipyl-CoA (R02990, EC 2.8.3.6). Catalysed by 3-oxoadipate CoA-transferase, alpha subunit: catI (CT3_06560); 3-oxoadipate CoA-transferase, beta subunit: catJ (CT3_06550).
* Thiosulfate <=> Sulfite. Thiosulfate + Cyanide ion <=> Sulfite + Thiocyanate (R01931, EC 2.8.1.1). Catalysed by thiosulfate/3-mercaptopyruvate sulfurtransferase: CT3_20480.
* Parapyruvate <=> Pyruvate. Parapyruvate <=> 2 Pyruvate (R00008, EC 4.1.3.17). Catalysed by 4-hydroxy-4-methyl-2-oxoglutarate aldolase: CT3_30800.
* D-Glucose 1-phosphate <=> UDP-glucose. UTP + D-Glucose 1-phosphate <=> Diphosphate + UDP-glucose (R00289, EC 2.7.7.9). Catalysed by UTP--glucose-1-phosphate uridylyltransferase: galU-1 (CT3_07940).
* 4-Carboxy-4-hydroxy-2-oxoadipate <=> Pyruvate + Oxaloacetate. 4-Carboxy-4-hydroxy-2-oxoadipate <=> Oxaloacetate + Pyruvate (R00350, EC 4.1.3.17). Catalysed by 4-hydroxy-4-methyl-2-oxoglutarate aldolase: CT3_30800.
* O-Phospho-L-serine <=> L-Serine. O-Phospho-L-serine + H2O <=> L-Serine + Orthophosphate (R00582, EC 3.1.3.3). Catalysed by phosphoserine phosphatase: CT3_28650.
* Ethanol <=> Acetaldehyde. Ethanol + NADP+ <=> Acetaldehyde + NADPH + H+ (R00746, EC 1.1.1.2). Catalysed by alcohol dehydrogenase (NADP+): CT3_11700.
* Ethanol <=> Acetaldehyde. Ethanol + NAD+ <=> Acetaldehyde + NADH + H+ (R00754, EC 1.1.1.1). Catalysed by S-(hydroxymethyl)glutathione dehydrogenase / alcohol dehydrogenase: adhC; alcohol dehydrogenase, propanol-preferring: adhA (CT3_36910).
* D-Fructose 1-phosphate <=> Glycerone phosphate. D-Fructose 1-phosphate <=> Glycerone phosphate + D-Glyceraldehyde (R02568, EC 4.1.2.13). Catalysed by fructose-bisphosphate aldolase, class II: cbbA.
* D-Glucono-1,5-lactone <=> D-Gluconic acid. D-Glucono-1,5-lactone + H2O <=> D-Gluconic acid (R01519, EC 3.1.1.17). Catalysed by gluconolactonase: CT3_30860.
* Butanoyl-CoA <=> Crotonoyl-CoA. Butanoyl-CoA + FAD <=> FADH2 + Crotonoyl-CoA (R01175, EC 1.3.8.1). Catalysed by butyryl-CoA dehydrogenase: CT3_04670.
* Pyridoxamine <=> Pyridoxal. Pyridoxamine + H2O + Oxygen <=> Pyridoxal + Ammonia + Hydrogen peroxide (R01710, EC 1.4.3.5). Catalysed by pyridoxamine 5'-phosphate oxidase: pdxH (CT3_20980).
* Pyridoxine <=> Pyridoxal. Pyridoxine + Oxygen <=> Pyridoxal + Hydrogen peroxide (R01711, EC 1.4.3.5). Catalysed by pyridoxamine 5'-phosphate oxidase: pdxH.
* L-Homoserine <=> O-Phospho-L-homoserine. ATP + L-Homoserine <=> ADP + O-Phospho-L-homoserine (R01771, EC 2.7.1.39). Catalysed by homoserine kinase type II: thrB (CT3_34690).
* O-Phospho-L-homoserine <=> L-Threonine. O-Phospho-L-homoserine + H2O <=> L-Threonine + Orthophosphate (R01466, EC 4.2.3.1). Catalysed by threonine synthase: thrC (CT3_33610).
* L-Homoserine <=> L-Aspartate 4-semialdehyde. L-Homoserine + NAD+ <=> L-Aspartate 4-semialdehyde + NADH + H+ (R01773, EC 1.1.1.3). Catalysed by homoserine dehydrogenase: hom (CT3_33620).
* L-Homoserine <=> L-Aspartate 4-semialdehyde. L-Homoserine + NADP+ <=> L-Aspartate 4-semialdehyde + NADPH + H+ (R01775, EC 1.1.1.3). Catalysed by homoserine dehydrogenase: hom.
* L-Homoserine <=> O-Succinyl-L-homoserine. Succinyl-CoA + L-Homoserine <=> CoA + O-Succinyl-L-homoserine (R01777, EC 2.3.1.46). Catalysed by homoserine O-acetyltransferase/O-succinyltransferase: metX (CT3_41410).
* (S)-Lactate <=> Pyruvate. (S)-Lactate + NAD+ <=> Pyruvate + NADH + H+ (R00703, EC 1.1.1.27). Catalysed by L-lactate dehydrogenase: ldh (CT3_01810).
* 2-Dehydro-3-deoxy-L-rhamnonate <=> 2,4-Diketo-3-deoxy-L-fuconate. 2-Dehydro-3-deoxy-L-rhamnonate + NAD+ <=> 2,4-Diketo-3-deoxy-L-fuconate + NADH + H+ (R11339, EC 1.1.1.401). Catalysed by 2-dehydro-3-deoxy-L-rhamnonate dehydrogenase (NAD+): fabG_1 (CT3_13780).
* epsilon-Caprolactone <=> 6-Hydroxyhexanoic acid. epsilon-Caprolactone + H2O <=> 6-Hydroxyhexanoic acid (R03751, EC 3.1.1.17). Catalysed by gluconolactonase: CT3_30860.
* N-Succinyl-LL-2,6-diaminoheptanedioate <=> LL-2,6-Diaminoheptanedioate. N-Succinyl-LL-2,6-diaminoheptanedioate + H2O <=> Succinate + LL-2,6-Diaminoheptanedioate (R02734, EC 3.5.1.18). Catalysed by succinyl-diaminopimelate desuccinylase: dapE (CT3_19830).
* LL-2,6-Diaminoheptanedioate <=> meso-2,6-Diaminoheptanedioate (R02735, EC 5.1.1.7). Catalysed by diaminopimelate epimerase: dapF (CT3_35650).
* meso-2,6-Diaminoheptanedioate <=> L-Lysine. meso-2,6-Diaminoheptanedioate <=> L-Lysine + CO2 (R00451, EC 4.1.1.20). Catalysed by diaminopimelate decarboxylase: lysA (CT3_10060).
* 2-Carboxy-2,5-dihydro-5-oxofuran-2-acetate <=> 2-Oxo-2,3-dihydrofuran-5-acetate. 2-Carboxy-2,5-dihydro-5-oxofuran-2-acetate <=> 2-Oxo-2,3-dihydrofuran-5-acetate + CO2 (R03470, EC 4.1.1.44). Catalysed by 4-carboxymuconolactone decarboxylase: pcaC (CT3_00100).
* 3-Hydroxy-3-(4-methylpent-3-en-1-yl)glutaryl-CoA <=> 7-Methyl-3-oxo-6-octenoyl-CoA. 3-Hydroxy-3-(4-methylpent-3-en-1-yl)glutaryl-CoA <=> 7-Methyl-3-oxo-6-octenoyl-CoA + Acetate (R08090, EC 4.1.3.4). Catalysed by hydroxymethylglutaryl-CoA lyase: hmgcL (CT3_04860), CT3_27850.
* 7-Methyl-3-oxo-6-octenoyl-CoA <=> 5-Methylhex-4-enoyl-CoA + Acetyl-CoA. 7-Methyl-3-oxo-6-octenoyl-CoA + CoA <=> 5-Methylhex-4-enoyl-CoA + Acetyl-CoA (R08091, EC 2.3.1.16). Catalysed by acetyl-CoA acyltransferase: CT3_36370.
* (2E)-5-Methylhexa-2,4-dienoyl-CoA <=> 3-Hydroxy-5-methylhex-4-enoyl-CoA. (2E)-5-Methylhexa-2,4-dienoyl-CoA + H2O <=> 3-Hydroxy-5-methylhex-4-enoyl-CoA (R08093, EC 4.2.1.17). Catalysed by enoyl-CoA hydratase: paaF.
* 5-Methyl-3-oxo-4-hexenoyl-CoA <=> 3-Methylcrotonyl-CoA. 5-Methyl-3-oxo-4-hexenoyl-CoA + CoA <=> 3-Methylcrotonyl-CoA + Acetyl-CoA (R08095, EC 2.3.1.16). Catalysed by acetyl-CoA acyltransferase: CT3_36370.
* O-Phospho-L-serine <=> 3-Phosphonooxypyruvate. O-Phospho-L-serine + 2-Oxoglutarate <=> 3-Phosphonooxypyruvate + L-Glutamate (R04173, EC 2.6.1.52). Catalysed by phosphoserine aminotransferase: serC (CT3_18500).
* 2,3,4,5-Tetrahydrodipicolinate <=> (2S,4S)-4-Hydroxy-2,3,4,5-tetrahydrodipicolinate. 2,3,4,5-Tetrahydrodipicolinate + NAD+ + H2O <=> (2S,4S)-4-Hydroxy-2,3,4,5-tetrahydrodipicolinate + NADH + H+ (R04198, EC 1.17.1.8). Catalysed by 4-hydroxy-tetrahydrodipicolinate reductase: dapB (CT3_39820).
* 2,3,4,5-Tetrahydrodipicolinate <=> (2S,4S)-4-Hydroxy-2,3,4,5-tetrahydrodipicolinate. 2,3,4,5-Tetrahydrodipicolinate + NADP+ + H2O <=> (2S,4S)-4-Hydroxy-2,3,4,5-tetrahydrodipicolinate + NADPH + H+ (R04199, EC 1.17.1.8). Catalysed by 4-hydroxy-tetrahydrodipicolinate reductase: dapB.
* Protoanemonin <=> cis-Acetylacrylate. Protoanemonin + H2O <=> cis-Acetylacrylate (R05510, EC 3.1.1.45). Catalysed by carboxymethylenebutenolidase: CT3_02220, CT3_34630.
* 2,3,4,5-Tetrahydrodipicolinate <=> N-Succinyl-2-L-amino-6-oxoheptanedioate. Succinyl-CoA + 2,3,4,5-Tetrahydrodipicolinate + H2O <=> CoA + N-Succinyl-2-L-amino-6-oxoheptanedioate (R04365, EC 2.3.1.117). Catalysed by 2,3,4,5-tetrahydropyridine-2,6-dicarboxylate N-succinyltransferase: dapD (CT3_19850).
* N-Succinyl-LL-2,6-diaminoheptanedioate <=> N-Succinyl-2-L-amino-6-oxoheptanedioate. N-Succinyl-LL-2,6-diaminoheptanedioate + 2-Oxoglutarate <=> N-Succinyl-2-L-amino-6-oxoheptanedioate + L-Glutamate (R04475, EC 2.6.1.17). Catalysed by acetylornithine/N-succinyldiaminopimelate aminotransferase: argD (CT3_32160); N-succinyldiaminopimelate aminotransferase: CT3_19860.
* cis-4-Carboxymethylenebut-2-en-4-olide <=> 2-Maleylacetate. cis-4-Carboxymethylenebut-2-en-4-olide + H2O <=> 2-Maleylacetate (R03893, EC 3.1.1.45). Catalysed by carboxymethylenebutenolidase: CT3_02220, CT3_34630.
* Chloroacetaldehyde <=> Chloroacetic acid. Chloroacetaldehyde + NAD+ + H2O <=> Chloroacetic acid + NADH + H+ (R05286, EC 1.2.1.3). Catalysed by aldehyde dehydrogenase (NAD+): CT3_13900.
* trans-3-Chloro-2-propene-1-ol <=> trans-3-Chloroallyl aldehyde. trans-3-Chloro-2-propene-1-ol + NAD+ <=> trans-3-Chloroallyl aldehyde + NADH + H+ (R05233, EC 1.1.1.1). Catalysed by S-(hydroxymethyl)glutathione dehydrogenase / alcohol dehydrogenase: adhC; alcohol dehydrogenase, propanol-preferring: adhA.
* trans-3-Chloroallyl aldehyde <=> trans-3-Chloroacrylic acid. trans-3-Chloroallyl aldehyde + H2O <=> trans-3-Chloroacrylic acid + 2 H+ (R05237, EC 1.2.1.3). Catalysed by aldehyde dehydrogenase (NAD+): CT3_13900.
* cis-3-Chloro-2-propene-1-ol <=> cis-3-Chloroallyl aldehyde. cis-3-Chloro-2-propene-1-ol + NAD+ <=> cis-3-Chloroallyl aldehyde + NADH + H+ (R05234, EC 1.1.1.1). Catalysed by S-(hydroxymethyl)glutathione dehydrogenase / alcohol dehydrogenase: adhC; alcohol dehydrogenase, propanol-preferring: adhA.
* cis-3-Chloroallyl aldehyde <=> cis-3-Chloroacrylic acid. cis-3-Chloroallyl aldehyde + H2O <=> cis-3-Chloroacrylic acid + 2 H+ (R05238, EC 1.2.1.3). Catalysed by aldehyde dehydrogenase (NAD+): CT3_13900.
* Benzoylacetyl-CoA <=> Benzoyl-CoA. Benzoylacetyl-CoA + CoA <=> Benzoyl-CoA + Acetyl-CoA (R05506, EC 2.3.1.16). Catalysed by acetyl-CoA acyltransferase: CT3_36370.
* cis-2-Chloro-4-carboxymethylenebut-2-en-1,4-olide <=> 2-Chloromaleylacetate. cis-2-Chloro-4-carboxymethylenebut-2-en-1,4-olide + H2O <=> 2-Chloromaleylacetate (R05511, EC 3.1.1.45). Catalysed by carboxymethylenebutenolidase: CT3_02220, CT3_34630.
* trans-4-Carboxymethylenebut-2-en-4-olide <=> 2-Maleylacetate. trans-4-Carboxymethylenebut-2-en-4-olide + H2O <=> 2-Maleylacetate (R06838, EC 3.1.1.45). Catalysed by carboxymethylenebutenolidase: CT3_02220, CT3_34630.
* 2,5-Dichloro-carboxymethylenebut-2-en-4-olide <=> 2,5-Dichloro-4-oxohex-2-enedioate. 2,5-Dichloro-carboxymethylenebut-2-en-4-olide + H2O <=> 2,5-Dichloro-4-oxohex-2-enedioate (R06835, EC 3.1.1.45). Catalysed by carboxymethylenebutenolidase: CT3_02220, CT3_34630.
* 1-Hydroxymethylnaphthalene <=> 1-Naphthaldehyde. 1-Hydroxymethylnaphthalene + NAD+ <=> 1-Naphthaldehyde + NADH + H+ (R06917, EC 1.1.1.1). Catalysed by S-(hydroxymethyl)glutathione dehydrogenase / alcohol dehydrogenase: adhC; alcohol dehydrogenase, propanol-preferring: adhA.
* (2-Naphthyl)methanol <=> 2-Naphthaldehyde. (2-Naphthyl)methanol + NAD+ <=> 2-Naphthaldehyde + NADH + H+ (R06927, EC 1.1.1.1). Catalysed by S-(hydroxymethyl)glutathione dehydrogenase / alcohol dehydrogenase: adhC; alcohol dehydrogenase, propanol-preferring: adhA.
* 2-Phenylacetamide <=> Phenylacetic acid. 2-Phenylacetamide + H2O <=> Phenylacetic acid + Ammonia (R02540, EC 3.5.1.4). Catalysed by amidase: CT3_33050, CT3_41210.
* Phenylacetonitrile <=> Phenylacetic acid. Phenylacetonitrile + 2 H2O <=> Phenylacetic acid + Ammonia (R07855, EC 3.5.5.1). Catalysed by nitrilase: CT3_39300.
* Benzonitrile <=> Benzoate. Benzonitrile + 2 H2O <=> Benzoate + Ammonia (R05591, EC 3.5.5.1). Catalysed by nitrilase: CT3_39300.
* Benzamide <=> Benzoate. Benzamide + H2O <=> Benzoate + Ammonia (R05590, EC 3.5.1.4). Catalysed by amidase: CT3_33050, CT3_41210.
* 5-Fluoromuconolactone <=> 2-Maleylacetate. 5-Fluoromuconolactone + H2O <=> 2-Maleylacetate + Hydrofluoric acid (R08120, EC 3.1.1.45). Catalysed by carboxymethylenebutenolidase: CT3_02220, CT3_34630.
* 4-Fluoromuconolactone <=> 2-Maleylacetate. 4-Fluoromuconolactone + H2O <=> 2-Maleylacetate + Hydrofluoric acid (R08121, EC 3.1.1.45). Catalysed by carboxymethylenebutenolidase: CT3_02220, CT3_34630.
* 2,3,5-Trichlorodienelactone <=> 2,3,5-Trichloromaleylacetate. 2,3,5-Trichlorodienelactone + H2O <=> 2,3,5-Trichloromaleylacetate (R09136, EC 3.1.1.45). Catalysed by carboxymethylenebutenolidase: CT3_02220, CT3_34630.
* 3-Chloro-2-methyldienelactone <=> 3-Chloro-2-methylmaleylacetate. 3-Chloro-2-methyldienelactone + H2O <=> 3-Chloro-2-methylmaleylacetate (R09220, EC 3.1.1.45). Catalysed by carboxymethylenebutenolidase: CT3_02220, CT3_34630.
* 2-Chloro-5-methyl-cis-dienelactone <=> 2-Chloro-5-methylmaleylacetate. 2-Chloro-5-methyl-cis-dienelactone + H2O <=> 2-Chloro-5-methylmaleylacetate (R09222, EC 3.1.1.45). Catalysed by carboxymethylenebutenolidase: CT3_02220, CT3_34630.
* 2-Aminoethylphosphonate <=> Phosphonoacetaldehyde. 2-Aminoethylphosphonate + Oxygen + H2O <=> Phosphonoacetaldehyde + Ammonia + Hydrogen peroxide (R13389, EC 1.5.3.27). Catalysed by 2-(methylaminoethyl)phosphonate oxidase: CT3_36670.
* 3,24-Dioxocholest-4-en-26-oyl-CoA <=> 3-Oxochol-4-en-24-oyl-CoA. 3,24-Dioxocholest-4-en-26-oyl-CoA + CoA <=> 3-Oxochol-4-en-24-oyl-CoA + Propanoyl-CoA (R13467, EC 2.3.1.16). Catalysed by acetyl-CoA acyltransferase: CT3_36370.
* 3,22-Dioxochol-4-en-24-oyl-CoA <=> 3-Oxopregnene-20-carboxyl-CoA. 3,22-Dioxochol-4-en-24-oyl-CoA + CoA <=> 3-Oxopregnene-20-carboxyl-CoA + Acetyl-CoA (R13471, EC 2.3.1.16). Catalysed by acetyl-CoA acyltransferase: CT3_36370.
* (2E)-3-[(3aS,4S,5R,7aS)-5-Hydroxy-7a-methyl-1-oxooctahydro-1H-inden-4-yl]prop-2-enoyl-CoA <=> 3-[(3aS,4S,5R,7aS)-5-Hydroxy-7a-methyl-1-oxooctahydro-1H-inden-4-yl]-3-hydroxypropanoyl-CoA. (2E)-3-[(3aS,4S,5R,7aS)-5-Hydroxy-7a-methyl-1-oxooctahydro-1H-inden-4-yl]prop-2-enoyl-CoA + H2O <=> 3-[(3aS,4S,5R,7aS)-5-Hydroxy-7a-methyl-1-oxooctahydro-1H-inden-4-yl]-3-hydroxypropanoyl-CoA (R13477, EC 4.2.1.-). Catalysed by enoyl-CoA hydratase: CT3_09640.
* 3-[(3aS,4S,5R,7aS)-5-Hydroxy-7a-methyl-1-oxooctahydro-1H-inden-4-yl]-3-oxopropanoyl-CoA <=> (3aS,4S,5R,7aS)-5-Hydroxy-7a-methyl-1-oxooctahydro-1H-indene-4-carboxyl-CoA + Acetyl-CoA. 3-[(3aS,4S,5R,7aS)-5-Hydroxy-7a-methyl-1-oxooctahydro-1H-inden-4-yl]-3-oxopropanoyl-CoA + CoA <=> (3aS,4S,5R,7aS)-5-Hydroxy-7a-methyl-1-oxooctahydro-1H-indene-4-carboxyl-CoA + Acetyl-CoA (R13479, EC 2.3.1.16). Catalysed by acetyl-CoA acyltransferase: CT3_36370.
* 9-Carboxy-6-methyl-3,7-dioxononanoyl-CoA <=> 7-Carboxy-4-methyl-5-oxoheptanoyl-CoA. 9-Carboxy-6-methyl-3,7-dioxononanoyl-CoA + CoA <=> 7-Carboxy-4-methyl-5-oxoheptanoyl-CoA + Acetyl-CoA (R13483, EC 2.3.1.16). Catalysed by acetyl-CoA acyltransferase: CT3_36370.

Other genes on the map:
* fdx (CT3_18970): ferredoxin, 2Fe-2S [K04755]

Name of this pathway: Microbial metabolism in diverse environments - Comamonas terrigena
KEGG pathway ctez01120

Modules complete in this genome:
* Pentose phosphate pathway, non-oxidative phase, fructose-6P => ribose-5P (M00007)
* Assimilatory nitrate reduction, nitrate => ammonia (M00531)
* Phosphate acetyltransferase-acetate kinase pathway, acetyl-CoA => acetate (M00579)
* CAM (Crassulacean acid metabolism), dark (M00168)
* Sulfide oxidation, sulfide => sulfur (M00985)
* Methylcitrate cycle (M00982)

Related pathways:
* Glycolysis / Gluconeogenesis; Citrate cycle (TCA cycle); Pentose phosphate pathway; Pentose and glucuronate interconversions; Fructose and mannose metabolism; Ascorbate and aldarate metabolism; Purine metabolism; Glycine, serine and threonine metabolism; Lysine biosynthesis; Lysine degradation; Tyrosine metabolism; Phenylalanine metabolism; Chlorocyclohexane and chlorobenzene degradation; Benzoate degradation; Fluorobenzoate degradation; Phosphonate and phosphinate metabolism; Inositol phosphate metabolism; Pyruvate metabolism; Toluene degradation; Chloroalkane and chloroalkene degradation; Naphthalene degradation; Aminobenzoate degradation; Glyoxylate and dicarboxylate metabolism; Nitrotoluene degradation; Styrene degradation; Methane metabolism; Carbon fixation by Calvin cycle; Other carbon fixation pathways; Vitamin B6 metabolism; Nicotinate and nicotinamide metabolism; Pinene, camphor and geraniol degradation; Nitrogen metabolism; Sulfur metabolism; Caprolactam degradation; Steroid degradation
